recon2 (opencobra/cobratoolbox): genome-scale metabolic model of an organism or community that the file does not name
File recon2.mat in the GitHub repository opencobra/cobratoolbox.

The model has 7808 reactions, 5324 metabolites and 1675 genes. Metabolites by compartment: cytosol 1918, extracellular space 770, mitochondrion 756, endoplasmic reticulum 675, peroxisome 440, Golgi apparatus 312, lysosome 291, nucleus 161, mitochondrial intermembrane space 1.

Subsystems (reactions, genes):
- Transport, extracellular: 1472, 242
- Fatty acid oxidation: 809, 87
- Exchange/demand reaction: 736, 0
- Reactions with no subsystem: 696, 94
- Transport, mitochondrial: 288, 32
- Eicosanoid metabolism: 252, 73
- Nucleotide interconversion: 177, 116
- Transport, endoplasmic reticular: 154, 10
- Exchange: 153, 85
- Bile acid synthesis: 125, 43
- Fatty acid synthesis: 118, 17
- Tyrosine metabolism: 117, 61
- Transport, peroxisomal: 117, 10
- Transport, lysosomal: 106, 29
- Miscellaneous: 86, 77
- Sphingolipid metabolism: 83, 50
- N-glycan synthesis: 81, 24
- Transport, golgi apparatus: 78, 12
- Steroid metabolism: 76, 42
- Keratan sulfate degradation: 75, 11
- Vitamin A metabolism: 74, 34
- Arachidonic acid metabolism: 73, 22
- Tryptophan metabolism: 68, 52
- Urea cycle: 68, 25
- Glycerophospholipid metabolism: 66, 71
- Inositol phosphate metabolism: 64, 60
- Transport, nuclear: 64, 0
- Keratan sulfate synthesis: 59, 21
- Folate metabolism: 59, 13
- Cholesterol metabolism: 57, 29
- Androgen and estrogen synthesis and metabolism: 57, 17
- Phosphatidylinositol phosphate metabolism: 52, 34
- Blood group synthesis: 46, 11
- Chondroitin synthesis: 45, 41
- Chondroitin sulfate degradation: 44, 10
- Valine, leucine, and isoleucine metabolism: 41, 37
- Glycolysis/gluconeogenesis: 40, 77
- Arginine and Proline Metabolism: 39, 31
- Glycine, serine, alanine and threonine metabolism: 37, 25
- Methionine and cysteine metabolism: 36, 30
- Purine catabolism: 36, 28
- Pyrimidine catabolism: 35, 28
- Pentose phosphate pathway: 35, 22
- Starch and sucrose metabolism: 32, 25
- Aminosugar metabolism: 31, 29
- Pyruvate metabolism: 30, 40
- Vitamin D metabolism: 29, 3
- Exchange and demand reactions: 28, 0
- Tetrahydrobiopterin metabolism: 27, 9
- Heparan sulfate degradation: 27, 6
- Fructose and mannose metabolism: 25, 30
- NAD metabolism: 25, 20
- Xenobiotics metabolism: 25, 32
- Lysine metabolism: 24, 27
- Vitamin E metabolism: 24, 4
- Linoleate metabolism: 24, 17
- Citric acid cycle: 19, 27
- Pyrimidine synthesis: 19, 15
- CoA synthesis: 17, 10
- N-glycan degradation: 16, 15
- Selenoamino acid metabolism: 16, 22
- Alanine and aspartate metabolism: 16, 13
- Glutathione metabolism: 16, 24
- Vitamin C metabolism: 16, 14
- Histidine metabolism: 16, 23
- O-glycan synthesis: 15, 23
- Glutamate metabolism: 15, 20
- Glyoxylate and dicarboxylate metabolism: 15, 30
- Ubiquinone synthesis: 14, 4
- Cytochrome metabolism: 14, 20
- Propanoate metabolism: 13, 22
- Triacylglycerol synthesis: 13, 28
- Glycosphingolipid metabolism: 13, 5
- beta-Alanine metabolism: 12, 22
- Biotin metabolism: 12, 2
- Galactose metabolism: 12, 19
- Dietary fiber binding: 12, 0
- Purine synthesis: 11, 5
- Vitamin B6 metabolism: 11, 4
- Heme synthesis: 10, 8
- Phenylalanine metabolism: 10, 14
- Oxidative phosphorylation: 10, 101
- Limonene and pinene degradation: 9, 16
- Taurine and hypotaurine metabolism: 8, 6
- R group synthesis: 8, 0
- C5-branched dibasic acid metabolism: 8, 3
- Vitamin B2 metabolism: 7, 9
- ROS detoxification: 7, 4
- CoA catabolism: 6, 11
- Thiamine metabolism: 6, 2
- Squalene and cholesterol synthesis: 6, 7
- Alkaloid synthesis: 5, 5
- Nucleotide sugar metabolism: 5, 2
- Hyaluronan metabolism: 5, 7
- Butanoate metabolism: 3, 9
- Nucleotide salvage pathway: 3, 2
- Heme degradation: 3, 5
- D-alanine metabolism: 3, 3
- Stilbene, coumarine and lignin synthesis: 2, 1
- Vitamin B12 metabolism: 2, 1
- Cysteine Metabolism: 2, 3
- Lipoate metabolism: 2, 0

Biomass reaction protein component of biomass: 0.71619 L-alanine + 0.508867 L-argininium(1+) + 0.395779 L-asparagine + 0.499448 L-aspartate(1-) + 29.2504 ATP(4-) + 0.0659646 L-cysteine + 0.461756 L-glutamine + 0.546558 L-glutamate(1-) + 0.7633 glycine + 29.2504 water + 0.179051 L-histidine + 0.405212 L-isoleucine + 0.77272 L-leucine + 0.838683 L-lysinium(1+) + 0.216742 L-methionine + 0.367521 L-phenylalanine + 0.584249 L-proline + 0.555992 L-serine + 0.442904 L-threonine + 0.018847 L-tryptophan + 0.226161 L-tyrosine + 0.499448 L-valine => 29.2504 ADP(3-) + 29.2504 proton + 29.2504 hydrogenphosphate + protein component of biomass

Biomass reaction lipid component of biomass: 0.21032 cholesterol + 0.120186 cardiolipin + 0.240361 1-phosphatidyl-1D-myo-inositol(1-) + 1.59237 phosphatidylcholine + 0.570866 phosphatidylethanolamine + 0.0300412 phosphatidylglycerol(1-) + 0.0600928 phosphatidyl-L-serine(1-) + 0.180268 sphingomyelin d18:1(1+) => lipid component of biomass